One subsystem of Model Exported from COBRA Toolbox (Porthmeus/MeMoMe), a genome-scale metabolic model of an organism or community that the file does not name: 4 reactions.

reaction | equation | compartment | EC | gene rule | PMID
PCE to TCE | Menaquinol 8 [compartment i] + Tetrachloroethene [periplasm] -> H+ [periplasm] + Cl- [periplasm] + Menaquinone 8 [compartment i] + Trichloroethene [periplasm] | several | - | - | - Closed in the default model.
TCE to DCE | Menaquinol 8 [compartment i] + Trichloroethene [periplasm] -> H+ [periplasm] + Cl- [periplasm] + Menaquinone 8 [compartment i] + 1,2-dichloroethene [periplasm] | several | - | - | -
DCE to MCE | Menaquinol 8 [compartment i] + 1,2-dichloroethene [periplasm] -> H+ [periplasm] + Cl- [periplasm] + Menaquinone 8 [compartment i] + chloroethene [periplasm] | several | - | - | - Closed in the default model.
MCE to ETE | Menaquinol 8 [compartment i] + chloroethene [periplasm] -> H+ [periplasm] + Cl- [periplasm] + Menaquinone 8 [compartment i] + Ethene [periplasm] | several | - | - | - Closed in the default model.

Subsystem: (04) ETC- Dehalogenase